One subsystem of SRR9222246.asm1 (Gibbons-Lab/2021_microbiome_course_data), a genome-scale metabolic model of an organism or community that the file does not name: 13 reactions and 12 genes.
The model file names no subsystems; reactions are grouped by the subsystem or pathway that their identifiers have in BiGG, VMH, KEGG or MetaCyc, so a group may be only a fragment of its pathway.

reaction | equation | compartment | EC | gene rule | PMID
Phosphoribosylpyrophosphate synthetase | ATP + Alpha-D-Ribose 5-phosphate ⇌ AMP + H+ + 5-Phospho-alpha-D-ribose 1-diphosphate | cytosol | 2.7.6.1 | k141_139_156 or k141_170_32 | -
ATP phosphoribosyltransferase | ATP + 5-Phospho-alpha-D-ribose 1-diphosphate → Diphosphate + 1-(5-Phosphoribosyl)-ATP | cytosol | 2.4.2.17 | k141_171_17 | -
Phosphoribosyl-ATP pyrophosphatase | H2O + 1-(5-Phosphoribosyl)-ATP → H+ + Diphosphate + 1-(5-Phosphoribosyl)-AMP | cytosol | 3.6.1.31 | k141_171_10 or k141_171_11 or k141_171_16 | -
Phosphoribosyl-AMP cyclohydrolase | H2O + 1-(5-Phosphoribosyl)-AMP → 1-(5-Phosphoribosyl)-5-[(5-phosphoribosylamino)methylideneamino]imidazole-4-carboxamide | cytosol | 3.5.4.19 | k141_171_11 or k141_171_16 | -
1-(5-phosphoribosyl)-5-[(5-phosphoribosylamino)methylideneamino)imidazole-4-carboxamide isomerase | 1-(5-Phosphoribosyl)-5-[(5-phosphoribosylamino)methylideneamino]imidazole-4-carboxamide ⇌ 5-[(5-phospho-1-deoxyribulos-1-ylamino)methylideneamino]-1-(5-phosphoribosyl)imidazole-4-carboxamide | cytosol | 5.3.1.16 | k141_171_12 or k141_171_13 | -
Imidazole-glycerol-3-phosphate synthase | L-Glutamine + 5-[(5-phospho-1-deoxyribulos-1-ylamino)methylideneamino]-1-(5-phosphoribosyl)imidazole-4-carboxamide → 5-Amino-1-(5-Phospho-D-ribosyl)imidazole-4-carboxamide + D-erythro-1-(Imidazol-4-yl)glycerol 3-phosphate + L-Glutamate + H+ | cytosol | 2.4.2.-, 4.1.3.- | k141_171_12 or (k141_171_12 and k141_171_14) | -
Imidazoleglycerol-phosphate dehydratase | D-erythro-1-(Imidazol-4-yl)glycerol 3-phosphate → H2O + 3-(Imidazol-4-yl)-2-oxopropyl phosphate | cytosol | 4.2.1.19 | k141_171_15 | -
Histidinol-phosphate transaminase | L-Glutamate + 3-(Imidazol-4-yl)-2-oxopropyl phosphate → 2-Oxoglutarate + L-Histidinol phosphate | cytosol | 2.6.1.9 | k141_171_19 | -
Histidinol-phosphatase | H2O + L-Histidinol phosphate → L-Histidinol + Phosphate | cytosol | 3.1.3.15 | k141_171_15 or k141_18_183 | -
Histidinol dehydrogenase, cytosol | H2O + L-Histidinol + 2 NAD+ → 3 H+ + L-Histidine + 2 NADH | cytosol | 1.1.1.23 | k141_171_16 | -
Histidinol dehydrogenase | H2O + L-Histidinol + 2 NAD+ → 3 H+ + L-Histidine + 2 NADH | cytosol | 1.1.1.23 | k141_171_16 | -
Histidinol dehydrogenase step (Histidinal forming) | L-Histidinol + NAD+ ⇌ H+ + L-histidinal + NADH | cytosol | - | k141_171_16 | -
Histidinol dehydrogenase (histidine forming) | H2O + L-histidinal + NAD+ → 2 H+ + L-Histidine + NADH | cytosol | - | k141_171_16 | -

Subsystem: Histidine metabolism